modelKMX_COL (edkerk/pcSecYeastSpecies): Reactions with no subsystem (part 56 of 107)
Organism: an organism or community that the file does not name
17128 reactions and 738 genes.

reaction | equation | compartment | EC | gene rule | PMID
r_KLMA_20566_subunit_degradation | 405 ATP + 405 H2O + KLMA 20566 subunit → 405 H+ + 405 ADP + 405 phosphate + 21 L-glycine + 23 L-serine + 19 L-glutamate + 9 L-glutamine + 23 L-aspartate + 12 L-alanine + 19 L-asparagine + 16 L-arginine + 13 L-threonine + 8 L-cysteine + 7 L-tryptophan + 10 L-methionine + 26 L-leucine + 23 L-valine + 26 L-isoleucine + 19 L-lysine + 9 L-proline + 7 L-histidine + 10 L-phenylalanine + 13 L-tyrosine | cytoplasm | - | - | -
KLMA_20580_Post_translation_PSTA_sec_RAC_complex | KLMA 20580 peptide → KLMA 20580 translocate 1 | cytoplasm | - | - | -
KLMA_20580_Post_translation_PSTA_sec_Ssa1_Ydj1_Snl1_complex | ATP + H2O + KLMA 20580 translocate 1 → H+ + ADP + phosphate + KLMA 20580 translocate 2 | cytoplasm | - | - | -
KLMA_20580_Post_translation_PSTA_sec_SEC61SEC63C_complex | KLMA 20580 translocate 2 → KLMA 20580 translocate 3 | cytoplasm | - | - | -
KLMA_20586_Post_translation_PSTA_sec_RAC_complex | KLMA 20586 peptide → KLMA 20586 translocate 1 | cytoplasm | - | - | -
KLMA_20586_Post_translation_PSTA_sec_Ssa1_Ydj1_Snl1_complex | ATP + H2O + KLMA 20586 translocate 1 → H+ + ADP + phosphate + KLMA 20586 translocate 2 | cytoplasm | - | - | -
KLMA_20586_Post_translation_PSTA_sec_SEC61SEC63C_complex | KLMA 20586 translocate 2 → KLMA 20586 translocate 3 | cytoplasm | - | - | -
KLMA_20587_Post_translation_PSTA_sec_RAC_complex | KLMA 20587 peptide → KLMA 20587 translocate 1 | cytoplasm | - | - | -
KLMA_20587_Post_translation_PSTA_sec_Ssa1_Ydj1_Snl1_complex | ATP + H2O + KLMA 20587 translocate 1 → H+ + ADP + phosphate + KLMA 20587 translocate 2 | cytoplasm | - | - | -
KLMA_20587_Post_translation_PSTA_sec_SEC61SEC63C_complex | KLMA 20587 translocate 2 → KLMA 20587 translocate 3 | cytoplasm | - | - | -
KLMA_20592_Post_translation_PSTA_sec_RAC_complex | KLMA 20592 peptide → KLMA 20592 translocate 1 | cytoplasm | - | - | -
KLMA_20592_Post_translation_PSTA_sec_Ssa1_Ydj1_Snl1_complex | ATP + H2O + KLMA 20592 translocate 1 → H+ + ADP + phosphate + KLMA 20592 translocate 2 | cytoplasm | - | - | -
KLMA_20592_Post_translation_PSTA_sec_SEC61SEC63C_complex | KLMA 20592 translocate 2 → KLMA 20592 translocate 3 | cytoplasm | - | - | -
KLMA_20597 folding into c | KLMA 20597 peptide → KLMA 20597 folding | cytoplasm | - | - | -
KLMA_20597 Misfolding | KLMA 20597 folding → KLMA 20597 misfolding | cytoplasm | - | - | -
KLMA_20597 Misfolding | KLMA 20597 misfolding → KLMA 20597 subunit | cytoplasm | - | - | -
r_KLMA_20597_subunit_degradation | 819 ATP + 819 H2O + KLMA 20597 subunit → 819 H+ + 819 ADP + 819 phosphate + 37 L-glycine + 46 L-serine + 46 L-glutamate + 12 L-glutamine + 39 L-aspartate + 41 L-alanine + 39 L-asparagine + 19 L-arginine + 29 L-threonine + 7 L-cysteine + 5 L-tryptophan + 19 L-methionine + 50 L-leucine + 52 L-valine + 41 L-isoleucine + 48 L-lysine + 30 L-proline + 13 L-histidine + 31 L-phenylalanine + 27 L-tyrosine | cytoplasm | - | - | -
KLMA_20598 folding into c | KLMA 20598 peptide → KLMA 20598 folding | cytoplasm | - | - | -
KLMA_20598 Misfolding | KLMA 20598 folding → KLMA 20598 misfolding | cytoplasm | - | - | -
KLMA_20598 Misfolding | KLMA 20598 misfolding → KLMA 20598 subunit | cytoplasm | - | - | -
r_KLMA_20598_subunit_degradation | 739 ATP + 739 H2O + KLMA 20598 subunit → 739 H+ + 739 ADP + 739 phosphate + 35 L-glycine + 45 L-serine + 40 L-glutamate + 17 L-glutamine + 24 L-aspartate + 49 L-alanine + 30 L-asparagine + 20 L-arginine + 25 L-threonine + 8 L-cysteine + L-tryptophan + 19 L-methionine + 45 L-leucine + 47 L-valine + 45 L-isoleucine + 40 L-lysine + 31 L-proline + 14 L-histidine + 17 L-phenylalanine + 18 L-tyrosine | cytoplasm | - | - | -
KLMA_20600 signal peptide recognition | KLMA 20600 peptide → KLMA 20600 translocate 1 | cytoplasm | - | - | -
KLMA_20600 signal peptide recognition | KLMA 20600 translocate 1 → KLMA 20600 translocate 2 | cytoplasm | - | - | -
Biding of KLMA_20600-SRPC-SRC to the translocator SEC61C SRCPC and SRC dissociation | 2 H2O + 2 GTP + KLMA 20600 translocate 2 → H+ + 2 phosphate + 2 GDP + KLMA 20600 translocate 3 | cytoplasm | - | - | -
Biding of KLMA_20600-SRPC-SRC to the translocator SEC61C alternative SRCPC and SRC dissociation | 2 H2O + 2 GTP + KLMA 20600 translocate 2 → H+ + 2 phosphate + 2 GDP + KLMA 20600 translocate 3 | cytoplasm | - | - | -
KLMA_20604 folding into c | KLMA 20604 peptide → KLMA 20604 folding | cytoplasm | - | - | -
KLMA_20604 Misfolding | KLMA 20604 folding → KLMA 20604 misfolding | cytoplasm | - | - | -
KLMA_20604 Misfolding | KLMA 20604 misfolding → KLMA 20604 subunit | cytoplasm | - | - | -
r_KLMA_20604_subunit_degradation | 313 ATP + 313 H2O + KLMA 20604 subunit → 313 H+ + 313 ADP + 313 phosphate + 14 L-glycine + 14 L-serine + 21 L-glutamate + 8 L-glutamine + 12 L-aspartate + 19 L-alanine + 14 L-asparagine + 6 L-arginine + 7 L-threonine + 2 L-cysteine + 4 L-tryptophan + 6 L-methionine + 22 L-leucine + 19 L-valine + 9 L-isoleucine + 23 L-lysine + 9 L-proline + 6 L-histidine + 17 L-phenylalanine + 10 L-tyrosine | cytoplasm | - | - | -
KLMA_20612 signal peptide recognition | KLMA 20612 peptide → KLMA 20612 translocate 1 | cytoplasm | - | - | -
KLMA_20612 signal peptide recognition | KLMA 20612 translocate 1 → KLMA 20612 translocate 2 | cytoplasm | - | - | -
Biding of KLMA_20612-SRPC-SRC to the translocator SEC61C SRCPC and SRC dissociation | 2 H2O + 2 GTP + KLMA 20612 translocate 2 → H+ + 2 phosphate + 2 GDP + KLMA 20612 translocate 3 | cytoplasm | - | - | -
Biding of KLMA_20612-SRPC-SRC to the translocator SEC61C alternative SRCPC and SRC dissociation | 2 H2O + 2 GTP + KLMA 20612 translocate 2 → H+ + 2 phosphate + 2 GDP + KLMA 20612 translocate 3 | cytoplasm | - | - | -
KLMA_20619 folding into c | KLMA 20619 peptide → KLMA 20619 folding | cytoplasm | - | - | -
KLMA_20619 Misfolding | KLMA 20619 folding → KLMA 20619 misfolding | cytoplasm | - | - | -
KLMA_20619 Misfolding | KLMA 20619 misfolding → KLMA 20619 subunit | cytoplasm | - | - | -
r_KLMA_20619_subunit_degradation | 400 ATP + 400 H2O + KLMA 20619 subunit → 400 H+ + 400 ADP + 400 phosphate + 24 L-glycine + 17 L-serine + 21 L-glutamate + 9 L-glutamine + 15 L-aspartate + 16 L-alanine + 17 L-asparagine + 13 L-arginine + 22 L-threonine + L-cysteine + 7 L-tryptophan + 5 L-methionine + 29 L-leucine + 21 L-valine + 22 L-isoleucine + 21 L-lysine + 22 L-proline + 5 L-histidine + 10 L-phenylalanine + 12 L-tyrosine | cytoplasm | - | - | -
KLMA_20626 signal peptide recognition | KLMA 20626 peptide → KLMA 20626 translocate 1 | cytoplasm | - | - | -
KLMA_20626 signal peptide recognition | KLMA 20626 translocate 1 → KLMA 20626 translocate 2 | cytoplasm | - | - | -
Biding of KLMA_20626-SRPC-SRC to the translocator SEC61C SRCPC and SRC dissociation | 2 H2O + 2 GTP + KLMA 20626 translocate 2 → H+ + 2 phosphate + 2 GDP + KLMA 20626 translocate 3 | cytoplasm | - | - | -
Biding of KLMA_20626-SRPC-SRC to the translocator SEC61C alternative SRCPC and SRC dissociation | 2 H2O + 2 GTP + KLMA 20626 translocate 2 → H+ + 2 phosphate + 2 GDP + KLMA 20626 translocate 3 | cytoplasm | - | - | -
KLMA_20629 folding into c | KLMA 20629 peptide → KLMA 20629 folding | cytoplasm | - | - | -
KLMA_20629 Misfolding | KLMA 20629 folding → KLMA 20629 misfolding | cytoplasm | - | - | -
KLMA_20629 Misfolding | KLMA 20629 misfolding → KLMA 20629 subunit | cytoplasm | - | - | -
r_KLMA_20629_subunit_degradation | 214 ATP + 214 H2O + KLMA 20629 subunit → 214 H+ + 214 ADP + 214 phosphate + 16 L-glycine + 9 L-serine + 12 L-glutamate + 6 L-glutamine + 9 L-aspartate + 14 L-alanine + 6 L-asparagine + 5 L-arginine + 7 L-threonine + L-cysteine + 2 L-tryptophan + 6 L-methionine + 15 L-leucine + 13 L-valine + 14 L-isoleucine + 12 L-lysine + 6 L-proline + 5 L-histidine + 5 L-phenylalanine + 3 L-tyrosine | cytoplasm | - | - | -
KLMA_20637 folding into c | KLMA 20637 peptide → KLMA 20637 folding | cytoplasm | - | - | -
KLMA_20637 Misfolding | KLMA 20637 folding → KLMA 20637 misfolding | cytoplasm | - | - | -
KLMA_20637 Misfolding | KLMA 20637 misfolding → KLMA 20637 subunit | cytoplasm | - | - | -
r_KLMA_20637_subunit_degradation | 422 ATP + 422 H2O + KLMA 20637 subunit → 422 H+ + 422 ADP + 422 phosphate + 28 L-glycine + 32 L-serine + 21 L-glutamate + 6 L-glutamine + 17 L-aspartate + 19 L-alanine + 10 L-asparagine + 8 L-arginine + 20 L-threonine + 11 L-cysteine + 2 L-tryptophan + 7 L-methionine + 34 L-leucine + 24 L-valine + 22 L-isoleucine + 24 L-lysine + 12 L-proline + 9 L-histidine + 7 L-phenylalanine + 13 L-tyrosine | cytoplasm | - | - | -
KLMA_20638_Post_translation_PSTA_sec_RAC_complex | KLMA 20638 peptide → KLMA 20638 translocate 1 | cytoplasm | - | - | -
KLMA_20638_Post_translation_PSTA_sec_Ssa1_Ydj1_Snl1_complex | ATP + H2O + KLMA 20638 translocate 1 → H+ + ADP + phosphate + KLMA 20638 translocate 2 | cytoplasm | - | - | -
KLMA_20638_Post_translation_PSTA_sec_SEC61SEC63C_complex | KLMA 20638 translocate 2 → KLMA 20638 translocate 3 | cytoplasm | - | - | -
KLMA_20643 folding into c | KLMA 20643 peptide → KLMA 20643 folding | cytoplasm | - | - | -
KLMA_20643 Misfolding | KLMA 20643 folding → KLMA 20643 misfolding | cytoplasm | - | - | -
KLMA_20643 Misfolding | KLMA 20643 misfolding → KLMA 20643 subunit | cytoplasm | - | - | -
r_KLMA_20643_subunit_degradation | 611 ATP + 611 H2O + KLMA 20643 subunit → 611 H+ + 611 ADP + 611 phosphate + 31 L-glycine + 36 L-serine + 34 L-glutamate + 21 L-glutamine + 22 L-aspartate + 39 L-alanine + 29 L-asparagine + 13 L-arginine + 20 L-threonine + 6 L-cysteine + 4 L-tryptophan + 8 L-methionine + 46 L-leucine + 24 L-valine + 32 L-isoleucine + 40 L-lysine + 21 L-proline + 8 L-histidine + 20 L-phenylalanine + 17 L-tyrosine | cytoplasm | - | - | -
KLMA_20644 signal peptide recognition | KLMA 20644 peptide → KLMA 20644 translocate 1 | cytoplasm | - | - | -
KLMA_20644 signal peptide recognition | KLMA 20644 translocate 1 → KLMA 20644 translocate 2 | cytoplasm | - | - | -
Biding of KLMA_20644-SRPC-SRC to the translocator SEC61C SRCPC and SRC dissociation | 2 H2O + 2 GTP + KLMA 20644 translocate 2 → H+ + 2 phosphate + 2 GDP + KLMA 20644 translocate 3 | cytoplasm | - | - | -
Biding of KLMA_20644-SRPC-SRC to the translocator SEC61C alternative SRCPC and SRC dissociation | 2 H2O + 2 GTP + KLMA 20644 translocate 2 → H+ + 2 phosphate + 2 GDP + KLMA 20644 translocate 3 | cytoplasm | - | - | -
KLMA_20657 signal peptide recognition | KLMA 20657 peptide → KLMA 20657 translocate 1 | cytoplasm | - | - | -
KLMA_20657 signal peptide recognition | KLMA 20657 translocate 1 → KLMA 20657 translocate 2 | cytoplasm | - | - | -
Biding of KLMA_20657-SRPC-SRC to the translocator SEC61C SRCPC and SRC dissociation | 2 H2O + 2 GTP + KLMA 20657 translocate 2 → H+ + 2 phosphate + 2 GDP + KLMA 20657 translocate 3 | cytoplasm | - | - | -
Biding of KLMA_20657-SRPC-SRC to the translocator SEC61C alternative SRCPC and SRC dissociation | 2 H2O + 2 GTP + KLMA 20657 translocate 2 → H+ + 2 phosphate + 2 GDP + KLMA 20657 translocate 3 | cytoplasm | - | - | -
KLMA_20665 folding into c | KLMA 20665 peptide → KLMA 20665 folding | cytoplasm | - | - | -
KLMA_20665 Misfolding | KLMA 20665 folding → KLMA 20665 misfolding | cytoplasm | - | - | -
KLMA_20665 Misfolding | KLMA 20665 misfolding → KLMA 20665 subunit | cytoplasm | - | - | -
r_KLMA_20665_subunit_degradation | 681 ATP + 681 H2O + KLMA 20665 subunit → 681 H+ + 681 ADP + 681 phosphate + 29 L-glycine + 46 L-serine + 36 L-glutamate + 13 L-glutamine + 37 L-aspartate + 21 L-alanine + 32 L-asparagine + 33 L-arginine + 25 L-threonine + 8 L-cysteine + 8 L-methionine + 59 L-leucine + 36 L-valine + 35 L-isoleucine + 32 L-lysine + 17 L-proline + 7 L-histidine + 22 L-phenylalanine + 29 L-tyrosine | cytoplasm | - | - | -
KLMA_20672 folding into c | KLMA 20672 peptide → KLMA 20672 folding | cytoplasm | - | - | -
KLMA_20672 Misfolding | KLMA 20672 folding → KLMA 20672 misfolding | cytoplasm | - | - | -
KLMA_20672 Misfolding | KLMA 20672 misfolding → KLMA 20672 subunit | cytoplasm | - | - | -
r_KLMA_20672_subunit_degradation | 653 ATP + 653 H2O + KLMA 20672 subunit → 653 H+ + 653 ADP + 653 phosphate + 46 L-glycine + 31 L-serine + 30 L-glutamate + 21 L-glutamine + 25 L-aspartate + 40 L-alanine + 25 L-asparagine + 8 L-arginine + 30 L-threonine + 8 L-cysteine + 7 L-tryptophan + 9 L-methionine + 38 L-leucine + 48 L-valine + 32 L-isoleucine + 34 L-lysine + 23 L-proline + 8 L-histidine + 23 L-phenylalanine + 18 L-tyrosine | cytoplasm | - | - | -
KLMA_20679 folding into c | KLMA 20679 peptide → KLMA 20679 folding | cytoplasm | - | - | -
KLMA_20679 Misfolding | KLMA 20679 folding → KLMA 20679 misfolding | cytoplasm | - | - | -
KLMA_20679 Misfolding | KLMA 20679 misfolding → KLMA 20679 subunit | cytoplasm | - | - | -
r_KLMA_20679_subunit_degradation | 1093 ATP + 1093 H2O + KLMA 20679 subunit → 1093 H+ + 1093 ADP + 1093 phosphate + 38 L-glycine + 91 L-serine + 65 L-glutamate + 22 L-glutamine + 83 L-aspartate + 43 L-alanine + 46 L-asparagine + 37 L-arginine + 55 L-threonine + 4 L-cysteine + 7 L-tryptophan + 17 L-methionine + 61 L-leucine + 44 L-valine + 56 L-isoleucine + 55 L-lysine + 51 L-proline + 22 L-histidine + 23 L-phenylalanine + 22 L-tyrosine | cytoplasm | - | - | -
KLMA_20687 signal peptide recognition | KLMA 20687 peptide → KLMA 20687 translocate 1 | cytoplasm | - | - | -
KLMA_20687 signal peptide recognition | KLMA 20687 translocate 1 → KLMA 20687 translocate 2 | cytoplasm | - | - | -
Biding of KLMA_20687-SRPC-SRC to the translocator SEC61C SRCPC and SRC dissociation | 2 H2O + 2 GTP + KLMA 20687 translocate 2 → H+ + 2 phosphate + 2 GDP + KLMA 20687 translocate 3 | cytoplasm | - | - | -
Biding of KLMA_20687-SRPC-SRC to the translocator SEC61C alternative SRCPC and SRC dissociation | 2 H2O + 2 GTP + KLMA 20687 translocate 2 → H+ + 2 phosphate + 2 GDP + KLMA 20687 translocate 3 | cytoplasm | - | - | -
KLMA_20690_Post_translation_PSTB_sec_Sgt2_Get4_Get5_complex | KLMA 20690 peptide → KLMA 20690 translocate 1 | cytoplasm | - | - | -
KLMA_20690_Post_translation_PSTB_sec_Get3_complex | ATP + H2O + KLMA 20690 translocate 1 → H+ + ADP + phosphate + KLMA 20690 translocate 2 | cytoplasm | - | - | -
KLMA_20691 signal peptide recognition | KLMA 20691 peptide → KLMA 20691 translocate 1 | cytoplasm | - | - | -
KLMA_20691 signal peptide recognition | KLMA 20691 translocate 1 → KLMA 20691 translocate 2 | cytoplasm | - | - | -
Biding of KLMA_20691-SRPC-SRC to the translocator SEC61C SRCPC and SRC dissociation | 2 H2O + 2 GTP + KLMA 20691 translocate 2 → H+ + 2 phosphate + 2 GDP + KLMA 20691 translocate 3 | cytoplasm | - | - | -
Biding of KLMA_20691-SRPC-SRC to the translocator SEC61C alternative SRCPC and SRC dissociation | 2 H2O + 2 GTP + KLMA 20691 translocate 2 → H+ + 2 phosphate + 2 GDP + KLMA 20691 translocate 3 | cytoplasm | - | - | -
KLMA_20722_Post_translation_PSTA_sec_RAC_complex | KLMA 20722 peptide → KLMA 20722 translocate 1 | cytoplasm | - | - | -
KLMA_20722_Post_translation_PSTA_sec_Ssa1_Ydj1_Snl1_complex | ATP + H2O + KLMA 20722 translocate 1 → H+ + ADP + phosphate + KLMA 20722 translocate 2 | cytoplasm | - | - | -
KLMA_20722_Post_translation_PSTA_sec_SEC61SEC63C_complex | KLMA 20722 translocate 2 → KLMA 20722 translocate 3 | cytoplasm | - | - | -
KLMA_20731 signal peptide recognition | KLMA 20731 peptide → KLMA 20731 translocate 1 | cytoplasm | - | - | -
KLMA_20731 signal peptide recognition | KLMA 20731 translocate 1 → KLMA 20731 translocate 2 | cytoplasm | - | - | -
Biding of KLMA_20731-SRPC-SRC to the translocator SEC61C SRCPC and SRC dissociation | 2 H2O + 2 GTP + KLMA 20731 translocate 2 → H+ + 2 phosphate + 2 GDP + KLMA 20731 translocate 3 | cytoplasm | - | - | -
Biding of KLMA_20731-SRPC-SRC to the translocator SEC61C alternative SRCPC and SRC dissociation | 2 H2O + 2 GTP + KLMA 20731 translocate 2 → H+ + 2 phosphate + 2 GDP + KLMA 20731 translocate 3 | cytoplasm | - | - | -
KLMA_20734 folding into c | KLMA 20734 peptide → KLMA 20734 folding | cytoplasm | - | - | -
KLMA_20734 Misfolding | KLMA 20734 folding → KLMA 20734 misfolding | cytoplasm | - | - | -
KLMA_20734 Misfolding | KLMA 20734 misfolding → KLMA 20734 subunit | cytoplasm | - | - | -
r_KLMA_20734_subunit_degradation | 1344 ATP + 1344 H2O + KLMA 20734 subunit → 1344 H+ + 1344 ADP + 1344 phosphate + 55 L-glycine + 97 L-serine + 63 L-glutamate + 40 L-glutamine + 65 L-aspartate + 45 L-alanine + 72 L-asparagine + 29 L-arginine + 55 L-threonine + 6 L-cysteine + 6 L-tryptophan + 14 L-methionine + 120 L-leucine + 58 L-valine + 71 L-isoleucine + 83 L-lysine + 35 L-proline + 19 L-histidine + 56 L-phenylalanine + 46 L-tyrosine | cytoplasm | - | - | -
KLMA_20751_Post_translation_PSTA_sec_RAC_complex | KLMA 20751 peptide → KLMA 20751 translocate 1 | cytoplasm | - | - | -
KLMA_20751_Post_translation_PSTA_sec_Ssa1_Ydj1_Snl1_complex | ATP + H2O + KLMA 20751 translocate 1 → H+ + ADP + phosphate + KLMA 20751 translocate 2 | cytoplasm | - | - | -
KLMA_20751_Post_translation_PSTA_sec_SEC61SEC63C_complex | KLMA 20751 translocate 2 → KLMA 20751 translocate 3 | cytoplasm | - | - | -
KLMA_20752 folding into c | KLMA 20752 peptide → KLMA 20752 folding | cytoplasm | - | - | -
KLMA_20752 Misfolding | KLMA 20752 folding → KLMA 20752 misfolding | cytoplasm | - | - | -
KLMA_20752 Misfolding | KLMA 20752 misfolding → KLMA 20752 subunit | cytoplasm | - | - | -
r_KLMA_20752_subunit_degradation | 416 ATP + 416 H2O + KLMA 20752 subunit → 416 H+ + 416 ADP + 416 phosphate + 18 L-glycine + 22 L-serine + 21 L-glutamate + 10 L-glutamine + 22 L-aspartate + 21 L-alanine + 14 L-asparagine + 24 L-arginine + 17 L-threonine + 16 L-cysteine + 3 L-tryptophan + 9 L-methionine + 31 L-leucine + 29 L-valine + 16 L-isoleucine + 19 L-lysine + 9 L-proline + 6 L-histidine + 4 L-phenylalanine + 10 L-tyrosine | cytoplasm | - | - | -
KLMA_20753 folding into c | KLMA 20753 peptide → KLMA 20753 folding | cytoplasm | - | - | -
KLMA_20753 Misfolding | KLMA 20753 folding → KLMA 20753 misfolding | cytoplasm | - | - | -
KLMA_20753 Misfolding | KLMA 20753 misfolding → KLMA 20753 subunit | cytoplasm | - | - | -
r_KLMA_20753_subunit_degradation | 341 ATP + 341 H2O + KLMA 20753 subunit → 341 H+ + 341 ADP + 341 phosphate + 18 L-glycine + 18 L-serine + 17 L-glutamate + 11 L-glutamine + 15 L-aspartate + 12 L-alanine + 13 L-asparagine + 8 L-arginine + 14 L-threonine + 5 L-cysteine + 2 L-tryptophan + 5 L-methionine + 27 L-leucine + 15 L-valine + 18 L-isoleucine + 20 L-lysine + 21 L-proline + 5 L-histidine + 14 L-phenylalanine + 6 L-tyrosine | cytoplasm | - | - | -
KLMA_20766 signal peptide recognition | KLMA 20766 peptide → KLMA 20766 translocate 1 | cytoplasm | - | - | -
KLMA_20766 signal peptide recognition | KLMA 20766 translocate 1 → KLMA 20766 translocate 2 | cytoplasm | - | - | -
Biding of KLMA_20766-SRPC-SRC to the translocator SEC61C SRCPC and SRC dissociation | 2 H2O + 2 GTP + KLMA 20766 translocate 2 → H+ + 2 phosphate + 2 GDP + KLMA 20766 translocate 3 | cytoplasm | - | - | -
Biding of KLMA_20766-SRPC-SRC to the translocator SEC61C alternative SRCPC and SRC dissociation | 2 H2O + 2 GTP + KLMA 20766 translocate 2 → H+ + 2 phosphate + 2 GDP + KLMA 20766 translocate 3 | cytoplasm | - | - | -
KLMA_20768 folding into c | KLMA 20768 peptide → KLMA 20768 folding | cytoplasm | - | - | -
KLMA_20768 Misfolding | KLMA 20768 folding → KLMA 20768 misfolding | cytoplasm | - | - | -
KLMA_20768 Misfolding | KLMA 20768 misfolding → KLMA 20768 subunit | cytoplasm | - | - | -
r_KLMA_20768_subunit_degradation | 201 ATP + 201 H2O + KLMA 20768 subunit → 201 H+ + 201 ADP + 201 phosphate + 15 L-glycine + 9 L-serine + 12 L-glutamate + 5 L-glutamine + 9 L-aspartate + 8 L-alanine + 4 L-asparagine + 6 L-arginine + 6 L-threonine + 5 L-cysteine + L-tryptophan + 5 L-methionine + 12 L-leucine + 15 L-valine + 12 L-isoleucine + 15 L-lysine + L-proline + 5 L-histidine + 4 L-phenylalanine + 7 L-tyrosine | cytoplasm | - | - | -
KLMA_20779 signal peptide recognition | KLMA 20779 peptide → KLMA 20779 translocate 1 | cytoplasm | - | - | -
KLMA_20779 signal peptide recognition | KLMA 20779 translocate 1 → KLMA 20779 translocate 2 | cytoplasm | - | - | -
Biding of KLMA_20779-SRPC-SRC to the translocator SEC61C SRCPC and SRC dissociation | 2 H2O + 2 GTP + KLMA 20779 translocate 2 → H+ + 2 phosphate + 2 GDP + KLMA 20779 translocate 3 | cytoplasm | - | - | -
Biding of KLMA_20779-SRPC-SRC to the translocator SEC61C alternative SRCPC and SRC dissociation | 2 H2O + 2 GTP + KLMA 20779 translocate 2 → H+ + 2 phosphate + 2 GDP + KLMA 20779 translocate 3 | cytoplasm | - | - | -
KLMA_20781 folding into c | KLMA 20781 peptide → KLMA 20781 folding | cytoplasm | - | - | -
KLMA_20781 Misfolding | KLMA 20781 folding → KLMA 20781 misfolding | cytoplasm | - | - | -
KLMA_20781 Misfolding | KLMA 20781 misfolding → KLMA 20781 subunit | cytoplasm | - | - | -
r_KLMA_20781_subunit_degradation | 904 ATP + 904 H2O + KLMA 20781 subunit → 904 H+ + 904 ADP + 904 phosphate + 65 L-glycine + 40 L-serine + 45 L-glutamate + 26 L-glutamine + 46 L-aspartate + 38 L-alanine + 26 L-asparagine + 29 L-arginine + 42 L-threonine + 9 L-cysteine + 13 L-tryptophan + 14 L-methionine + 62 L-leucine + 48 L-valine + 31 L-isoleucine + 47 L-lysine + 34 L-proline + 21 L-histidine + 35 L-phenylalanine + 26 L-tyrosine | cytoplasm | - | - | -
KLMA_20795 signal peptide recognition | KLMA 20795 peptide → KLMA 20795 translocate 1 | cytoplasm | - | - | -
KLMA_20795 signal peptide recognition | KLMA 20795 translocate 1 → KLMA 20795 translocate 2 | cytoplasm | - | - | -
Biding of KLMA_20795-SRPC-SRC to the translocator SEC61C SRCPC and SRC dissociation | 2 H2O + 2 GTP + KLMA 20795 translocate 2 → H+ + 2 phosphate + 2 GDP + KLMA 20795 translocate 3 | cytoplasm | - | - | -
Biding of KLMA_20795-SRPC-SRC to the translocator SEC61C alternative SRCPC and SRC dissociation | 2 H2O + 2 GTP + KLMA 20795 translocate 2 → H+ + 2 phosphate + 2 GDP + KLMA 20795 translocate 3 | cytoplasm | - | - | -
KLMA_20796 folding into c | KLMA 20796 peptide → KLMA 20796 folding | cytoplasm | - | - | -
KLMA_20796 Misfolding | KLMA 20796 folding → KLMA 20796 misfolding | cytoplasm | - | - | -
KLMA_20796 Misfolding | KLMA 20796 misfolding → KLMA 20796 subunit | cytoplasm | - | - | -
r_KLMA_20796_subunit_degradation | 413 ATP + 413 H2O + KLMA 20796 subunit → 413 H+ + 413 ADP + 413 phosphate + 15 L-glycine + 28 L-serine + 19 L-glutamate + 11 L-glutamine + 15 L-aspartate + 17 L-alanine + 36 L-asparagine + 10 L-arginine + 12 L-threonine + 7 L-cysteine + 4 L-tryptophan + 7 L-methionine + 36 L-leucine + 16 L-valine + 20 L-isoleucine + 24 L-lysine + 9 L-proline + 9 L-histidine + 15 L-phenylalanine + 9 L-tyrosine | cytoplasm | - | - | -
KLMA_20798 signal peptide recognition | KLMA 20798 peptide → KLMA 20798 translocate 1 | cytoplasm | - | - | -
KLMA_20798 signal peptide recognition | KLMA 20798 translocate 1 → KLMA 20798 translocate 2 | cytoplasm | - | - | -
Biding of KLMA_20798-SRPC-SRC to the translocator SEC61C SRCPC and SRC dissociation | 2 H2O + 2 GTP + KLMA 20798 translocate 2 → H+ + 2 phosphate + 2 GDP + KLMA 20798 translocate 3 | cytoplasm | - | - | -
Biding of KLMA_20798-SRPC-SRC to the translocator SEC61C alternative SRCPC and SRC dissociation | 2 H2O + 2 GTP + KLMA 20798 translocate 2 → H+ + 2 phosphate + 2 GDP + KLMA 20798 translocate 3 | cytoplasm | - | - | -
KLMA_20811_Post_translation_PSTA_sec_RAC_complex | KLMA 20811 peptide → KLMA 20811 translocate 1 | cytoplasm | - | - | -
KLMA_20811_Post_translation_PSTA_sec_Ssa1_Ydj1_Snl1_complex | ATP + H2O + KLMA 20811 translocate 1 → H+ + ADP + phosphate + KLMA 20811 translocate 2 | cytoplasm | - | - | -
KLMA_20811_Post_translation_PSTA_sec_SEC61SEC63C_complex | KLMA 20811 translocate 2 → KLMA 20811 translocate 3 | cytoplasm | - | - | -
KLMA_20826 signal peptide recognition | KLMA 20826 peptide → KLMA 20826 translocate 1 | cytoplasm | - | - | -
KLMA_20826 signal peptide recognition | KLMA 20826 translocate 1 → KLMA 20826 translocate 2 | cytoplasm | - | - | -
Biding of KLMA_20826-SRPC-SRC to the translocator SEC61C SRCPC and SRC dissociation | 2 H2O + 2 GTP + KLMA 20826 translocate 2 → H+ + 2 phosphate + 2 GDP + KLMA 20826 translocate 3 | cytoplasm | - | - | -
Biding of KLMA_20826-SRPC-SRC to the translocator SEC61C alternative SRCPC and SRC dissociation | 2 H2O + 2 GTP + KLMA 20826 translocate 2 → H+ + 2 phosphate + 2 GDP + KLMA 20826 translocate 3 | cytoplasm | - | - | -
KLMA_20827 folding into c | KLMA 20827 peptide → KLMA 20827 folding | cytoplasm | - | - | -
KLMA_20827 Misfolding | KLMA 20827 folding → KLMA 20827 misfolding | cytoplasm | - | - | -
KLMA_20827 Misfolding | KLMA 20827 misfolding → KLMA 20827 subunit | cytoplasm | - | - | -
r_KLMA_20827_subunit_degradation | 724 ATP + 724 H2O + KLMA 20827 subunit → 724 H+ + 724 ADP + 724 phosphate + 45 L-glycine + 39 L-serine + 42 L-glutamate + 12 L-glutamine + 27 L-aspartate + 30 L-alanine + 27 L-asparagine + 18 L-arginine + 37 L-threonine + 13 L-cysteine + 10 L-tryptophan + 17 L-methionine + 50 L-leucine + 39 L-valine + 27 L-isoleucine + 37 L-lysine + 34 L-proline + 9 L-histidine + 26 L-phenylalanine + 19 L-tyrosine | cytoplasm | - | - | -
KLMA_20829 signal peptide recognition | KLMA 20829 peptide → KLMA 20829 translocate 1 | cytoplasm | - | - | -
KLMA_20829 signal peptide recognition | KLMA 20829 translocate 1 → KLMA 20829 translocate 2 | cytoplasm | - | - | -
Biding of KLMA_20829-SRPC-SRC to the translocator SEC61C SRCPC and SRC dissociation | 2 H2O + 2 GTP + KLMA 20829 translocate 2 → H+ + 2 phosphate + 2 GDP + KLMA 20829 translocate 3 | cytoplasm | - | - | -
Biding of KLMA_20829-SRPC-SRC to the translocator SEC61C alternative SRCPC and SRC dissociation | 2 H2O + 2 GTP + KLMA 20829 translocate 2 → H+ + 2 phosphate + 2 GDP + KLMA 20829 translocate 3 | cytoplasm | - | - | -
KLMA_20830_Post_translation_PSTA_sec_RAC_complex | KLMA 20830 peptide → KLMA 20830 translocate 1 | cytoplasm | - | - | -
KLMA_20830_Post_translation_PSTA_sec_Ssa1_Ydj1_Snl1_complex | ATP + H2O + KLMA 20830 translocate 1 → H+ + ADP + phosphate + KLMA 20830 translocate 2 | cytoplasm | - | - | -
KLMA_20830_Post_translation_PSTA_sec_SEC61SEC63C_complex | KLMA 20830 translocate 2 → KLMA 20830 translocate 3 | cytoplasm | - | - | -
KLMA_20831 folding into c | KLMA 20831 peptide → KLMA 20831 folding | cytoplasm | - | - | -
KLMA_20831 Misfolding | KLMA 20831 folding → KLMA 20831 misfolding | cytoplasm | - | - | -
KLMA_20831 Misfolding | KLMA 20831 misfolding → KLMA 20831 subunit | cytoplasm | - | - | -
r_KLMA_20831_subunit_degradation | 634 ATP + 634 H2O + KLMA 20831 subunit → 634 H+ + 634 ADP + 634 phosphate + 34 L-glycine + 28 L-serine + 25 L-glutamate + 16 L-glutamine + 27 L-aspartate + 36 L-alanine + 25 L-asparagine + 14 L-arginine + 24 L-threonine + 12 L-cysteine + 5 L-tryptophan + 21 L-methionine + 48 L-leucine + 27 L-valine + 41 L-isoleucine + 32 L-lysine + 21 L-proline + 14 L-histidine + 22 L-phenylalanine + 17 L-tyrosine | cytoplasm | - | - | -
KLMA_20832 folding into c | KLMA 20832 peptide → KLMA 20832 folding | cytoplasm | - | - | -
KLMA_20832 Misfolding | KLMA 20832 folding → KLMA 20832 misfolding | cytoplasm | - | - | -
KLMA_20832 Misfolding | KLMA 20832 misfolding → KLMA 20832 subunit | cytoplasm | - | - | -
r_KLMA_20832_subunit_degradation | 296 ATP + 296 H2O + KLMA 20832 subunit → 296 H+ + 296 ADP + 296 phosphate + 18 L-glycine + 12 L-serine + 14 L-glutamate + 5 L-glutamine + 16 L-aspartate + 8 L-alanine + 8 L-asparagine + 7 L-arginine + 23 L-threonine + 4 L-cysteine + 2 L-tryptophan + 6 L-methionine + 26 L-leucine + 15 L-valine + 17 L-isoleucine + 16 L-lysine + 11 L-proline + 6 L-histidine + 11 L-phenylalanine + 4 L-tyrosine | cytoplasm | - | - | -
KLMA_20833 signal peptide recognition | KLMA 20833 peptide → KLMA 20833 translocate 1 | cytoplasm | - | - | -
KLMA_20833 signal peptide recognition | KLMA 20833 translocate 1 → KLMA 20833 translocate 2 | cytoplasm | - | - | -
Biding of KLMA_20833-SRPC-SRC to the translocator SEC61C SRCPC and SRC dissociation | 2 H2O + 2 GTP + KLMA 20833 translocate 2 → H+ + 2 phosphate + 2 GDP + KLMA 20833 translocate 3 | cytoplasm | - | - | -
Biding of KLMA_20833-SRPC-SRC to the translocator SEC61C alternative SRCPC and SRC dissociation | 2 H2O + 2 GTP + KLMA 20833 translocate 2 → H+ + 2 phosphate + 2 GDP + KLMA 20833 translocate 3 | cytoplasm | - | - | -
KLMA_20834 folding into c | KLMA 20834 peptide → KLMA 20834 folding | cytoplasm | - | - | -
KLMA_20834 Misfolding | KLMA 20834 folding → KLMA 20834 misfolding | cytoplasm | - | - | -
KLMA_20834 Misfolding | KLMA 20834 misfolding → KLMA 20834 subunit | cytoplasm | - | - | -
r_KLMA_20834_subunit_degradation | 718 ATP + 718 H2O + KLMA 20834 subunit → 718 H+ + 718 ADP + 718 phosphate + 39 L-glycine + 40 L-serine + 35 L-glutamate + 17 L-glutamine + 36 L-aspartate + 34 L-alanine + 19 L-asparagine + 12 L-arginine + 33 L-threonine + 7 L-cysteine + 4 L-tryptophan + 13 L-methionine + 53 L-leucine + 28 L-valine + 46 L-isoleucine + 38 L-lysine + 45 L-proline + 10 L-histidine + 24 L-phenylalanine + 21 L-tyrosine | cytoplasm | - | - | -
KLMA_30001 signal peptide recognition | KLMA 30001 peptide → KLMA 30001 translocate 1 | cytoplasm | - | - | -
KLMA_30001 signal peptide recognition | KLMA 30001 translocate 1 → KLMA 30001 translocate 2 | cytoplasm | - | - | -
Biding of KLMA_30001-SRPC-SRC to the translocator SEC61C SRCPC and SRC dissociation | 2 H2O + 2 GTP + KLMA 30001 translocate 2 → H+ + 2 phosphate + 2 GDP + KLMA 30001 translocate 3 | cytoplasm | - | - | -
Biding of KLMA_30001-SRPC-SRC to the translocator SEC61C alternative SRCPC and SRC dissociation | 2 H2O + 2 GTP + KLMA 30001 translocate 2 → H+ + 2 phosphate + 2 GDP + KLMA 30001 translocate 3 | cytoplasm | - | - | -
KLMA_30009 folding into c | KLMA 30009 peptide → KLMA 30009 folding | cytoplasm | - | - | -
KLMA_30009 Misfolding | KLMA 30009 folding → KLMA 30009 misfolding | cytoplasm | - | - | -
KLMA_30009 Misfolding | KLMA 30009 misfolding → KLMA 30009 subunit | cytoplasm | - | - | -
r_KLMA_30009_subunit_degradation | 1332 ATP + 1332 H2O + KLMA 30009 subunit → 1332 H+ + 1332 ADP + 1332 phosphate + 68 L-glycine + 62 L-serine + 82 L-glutamate + 28 L-glutamine + 75 L-aspartate + 49 L-alanine + 58 L-asparagine + 34 L-arginine + 49 L-threonine + 7 L-cysteine + 19 L-tryptophan + 10 L-methionine + 75 L-leucine + 74 L-valine + 54 L-isoleucine + 82 L-lysine + 51 L-proline + 37 L-histidine + 58 L-phenylalanine + 54 L-tyrosine | cytoplasm | - | - | -
KLMA_30010_Post_translation_PSTA_sec_RAC_complex | KLMA 30010 peptide → KLMA 30010 translocate 1 | cytoplasm | - | - | -
KLMA_30010_Post_translation_PSTA_sec_Ssa1_Ydj1_Snl1_complex | ATP + H2O + KLMA 30010 translocate 1 → H+ + ADP + phosphate + KLMA 30010 translocate 2 | cytoplasm | - | - | -
KLMA_30010_Post_translation_PSTA_sec_SEC61SEC63C_complex | KLMA 30010 translocate 2 → KLMA 30010 translocate 3 | cytoplasm | - | - | -
KLMA_30011 folding into c | KLMA 30011 peptide → KLMA 30011 folding | cytoplasm | - | - | -
KLMA_30011 Misfolding | KLMA 30011 folding → KLMA 30011 misfolding | cytoplasm | - | - | -
KLMA_30011 Misfolding | KLMA 30011 misfolding → KLMA 30011 subunit | cytoplasm | - | - | -
r_KLMA_30011_subunit_degradation | 1098 ATP + 1098 H2O + KLMA 30011 subunit → 1098 H+ + 1098 ADP + 1098 phosphate + 73 L-glycine + 60 L-serine + 66 L-glutamate + 20 L-glutamine + 54 L-aspartate + 55 L-alanine + 48 L-asparagine + 31 L-arginine + 41 L-threonine + 5 L-cysteine + 11 L-tryptophan + 12 L-methionine + 72 L-leucine + 69 L-valine + 45 L-isoleucine + 68 L-lysine + 32 L-proline + 13 L-histidine + 41 L-phenylalanine + 30 L-tyrosine | cytoplasm | - | - | -
KLMA_30016 folding into c | KLMA 30016 peptide → KLMA 30016 folding | cytoplasm | - | - | -
KLMA_30016 Misfolding | KLMA 30016 folding → KLMA 30016 misfolding | cytoplasm | - | - | -
KLMA_30016 Misfolding | KLMA 30016 misfolding → KLMA 30016 subunit | cytoplasm | - | - | -
r_KLMA_30016_subunit_degradation | 401 ATP + 401 H2O + KLMA 30016 subunit → 401 H+ + 401 ADP + 401 phosphate + 19 L-glycine + 19 L-serine + 19 L-glutamate + 10 L-glutamine + 20 L-aspartate + 22 L-alanine + 19 L-asparagine + 10 L-arginine + 23 L-threonine + L-cysteine + 6 L-tryptophan + 3 L-methionine + 28 L-leucine + 18 L-valine + 25 L-isoleucine + 26 L-lysine + 19 L-proline + 5 L-histidine + 9 L-phenylalanine + 9 L-tyrosine | cytoplasm | - | - | -
KLMA_30017_Post_translation_PSTA_sec_RAC_complex | KLMA 30017 peptide → KLMA 30017 translocate 1 | cytoplasm | - | - | -
KLMA_30017_Post_translation_PSTA_sec_Ssa1_Ydj1_Snl1_complex | ATP + H2O + KLMA 30017 translocate 1 → H+ + ADP + phosphate + KLMA 30017 translocate 2 | cytoplasm | - | - | -
KLMA_30017_Post_translation_PSTA_sec_SEC61SEC63C_complex | KLMA 30017 translocate 2 → KLMA 30017 translocate 3 | cytoplasm | - | - | -
KLMA_30018 folding into c | KLMA 30018 peptide → KLMA 30018 folding | cytoplasm | - | - | -
KLMA_30018 Misfolding | KLMA 30018 folding → KLMA 30018 misfolding | cytoplasm | - | - | -
KLMA_30018 Misfolding | KLMA 30018 misfolding → KLMA 30018 subunit | cytoplasm | - | - | -
r_KLMA_30018_subunit_degradation | 443 ATP + 443 H2O + KLMA 30018 subunit → 443 H+ + 443 ADP + 443 phosphate + 17 L-glycine + 18 L-serine + 24 L-glutamate + 13 L-glutamine + 22 L-aspartate + 28 L-alanine + 19 L-asparagine + 9 L-arginine + 24 L-threonine + 2 L-cysteine + 3 L-tryptophan + 3 L-methionine + 33 L-leucine + 28 L-valine + 19 L-isoleucine + 30 L-lysine + 11 L-proline + 8 L-histidine + 18 L-phenylalanine + 13 L-tyrosine | cytoplasm | - | - | -
KLMA_30019 signal peptide recognition | KLMA 30019 peptide → KLMA 30019 translocate 1 | cytoplasm | - | - | -
KLMA_30019 signal peptide recognition | KLMA 30019 translocate 1 → KLMA 30019 translocate 2 | cytoplasm | - | - | -
Biding of KLMA_30019-SRPC-SRC to the translocator SEC61C SRCPC and SRC dissociation | 2 H2O + 2 GTP + KLMA 30019 translocate 2 → H+ + 2 phosphate + 2 GDP + KLMA 30019 translocate 3 | cytoplasm | - | - | -
Biding of KLMA_30019-SRPC-SRC to the translocator SEC61C alternative SRCPC and SRC dissociation | 2 H2O + 2 GTP + KLMA 30019 translocate 2 → H+ + 2 phosphate + 2 GDP + KLMA 30019 translocate 3 | cytoplasm | - | - | -
KLMA_30024 folding into c | KLMA 30024 peptide → KLMA 30024 folding | cytoplasm | - | - | -
KLMA_30024 Misfolding | KLMA 30024 folding → KLMA 30024 misfolding | cytoplasm | - | - | -
KLMA_30024 Misfolding | KLMA 30024 misfolding → KLMA 30024 subunit | cytoplasm | - | - | -
r_KLMA_30024_subunit_degradation | 513 ATP + 513 H2O + KLMA 30024 subunit → 513 H+ + 513 ADP + 513 phosphate + 22 L-glycine + 24 L-serine + 27 L-glutamate + 18 L-glutamine + 20 L-aspartate + 33 L-alanine + 16 L-asparagine + 4 L-arginine + 21 L-threonine + 3 L-cysteine + 4 L-tryptophan + 13 L-methionine + 39 L-leucine + 31 L-valine + 25 L-isoleucine + 36 L-lysine + 20 L-proline + 13 L-histidine + 12 L-phenylalanine + 15 L-tyrosine | cytoplasm | - | - | -
KLMA_30028 signal peptide recognition | KLMA 30028 peptide → KLMA 30028 translocate 1 | cytoplasm | - | - | -
KLMA_30028 signal peptide recognition | KLMA 30028 translocate 1 → KLMA 30028 translocate 2 | cytoplasm | - | - | -
Biding of KLMA_30028-SRPC-SRC to the translocator SEC61C SRCPC and SRC dissociation | 2 H2O + 2 GTP + KLMA 30028 translocate 2 → H+ + 2 phosphate + 2 GDP + KLMA 30028 translocate 3 | cytoplasm | - | - | -
Biding of KLMA_30028-SRPC-SRC to the translocator SEC61C alternative SRCPC and SRC dissociation | 2 H2O + 2 GTP + KLMA 30028 translocate 2 → H+ + 2 phosphate + 2 GDP + KLMA 30028 translocate 3 | cytoplasm | - | - | -
KLMA_30029 folding into c | KLMA 30029 peptide → KLMA 30029 folding | cytoplasm | - | - | -
KLMA_30029 Misfolding | KLMA 30029 folding → KLMA 30029 misfolding | cytoplasm | - | - | -
KLMA_30029 Misfolding | KLMA 30029 misfolding → KLMA 30029 subunit | cytoplasm | - | - | -
r_KLMA_30029_subunit_degradation | 639 ATP + 639 H2O + KLMA 30029 subunit → 639 H+ + 639 ADP + 639 phosphate + 38 L-glycine + 35 L-serine + 38 L-glutamate + 20 L-glutamine + 25 L-aspartate + 37 L-alanine + 18 L-asparagine + 24 L-arginine + 26 L-threonine + 6 L-cysteine + 3 L-tryptophan + 9 L-methionine + 45 L-leucine + 49 L-valine + 30 L-isoleucine + 30 L-lysine + 16 L-proline + 11 L-histidine + 17 L-phenylalanine + 16 L-tyrosine | cytoplasm | - | - | -
KLMA_30031 signal peptide recognition | KLMA 30031 peptide → KLMA 30031 translocate 1 | cytoplasm | - | - | -
KLMA_30031 signal peptide recognition | KLMA 30031 translocate 1 → KLMA 30031 translocate 2 | cytoplasm | - | - | -
Biding of KLMA_30031-SRPC-SRC to the translocator SEC61C SRCPC and SRC dissociation | 2 H2O + 2 GTP + KLMA 30031 translocate 2 → H+ + 2 phosphate + 2 GDP + KLMA 30031 translocate 3 | cytoplasm | - | - | -
Biding of KLMA_30031-SRPC-SRC to the translocator SEC61C alternative SRCPC and SRC dissociation | 2 H2O + 2 GTP + KLMA 30031 translocate 2 → H+ + 2 phosphate + 2 GDP + KLMA 30031 translocate 3 | cytoplasm | - | - | -
KLMA_30034 signal peptide recognition | KLMA 30034 peptide → KLMA 30034 translocate 1 | cytoplasm | - | - | -
KLMA_30034 signal peptide recognition | KLMA 30034 translocate 1 → KLMA 30034 translocate 2 | cytoplasm | - | - | -
Biding of KLMA_30034-SRPC-SRC to the translocator SEC61C SRCPC and SRC dissociation | 2 H2O + 2 GTP + KLMA 30034 translocate 2 → H+ + 2 phosphate + 2 GDP + KLMA 30034 translocate 3 | cytoplasm | - | - | -
Biding of KLMA_30034-SRPC-SRC to the translocator SEC61C alternative SRCPC and SRC dissociation | 2 H2O + 2 GTP + KLMA 30034 translocate 2 → H+ + 2 phosphate + 2 GDP + KLMA 30034 translocate 3 | cytoplasm | - | - | -
KLMA_30035 signal peptide recognition | KLMA 30035 peptide → KLMA 30035 translocate 1 | cytoplasm | - | - | -
KLMA_30035 signal peptide recognition | KLMA 30035 translocate 1 → KLMA 30035 translocate 2 | cytoplasm | - | - | -
Biding of KLMA_30035-SRPC-SRC to the translocator SEC61C SRCPC and SRC dissociation | 2 H2O + 2 GTP + KLMA 30035 translocate 2 → H+ + 2 phosphate + 2 GDP + KLMA 30035 translocate 3 | cytoplasm | - | - | -